A KEGG organism pathway
Organism: Propionibacterium freudenreichii subsp. freudenreichii DSM 20271 (Prokaryotes > Bacteria > Actinomycetota > Propionibacterium)
Derived from the reference map by orthology, which does not show that the pathway is active here.

[Reaction sequence 1 (genes listed for only part of it)]
1. Sulfate => Adenylyl sulfate. ATP + Sulfate <=> Diphosphate + Adenylyl sulfate (R00529, EC 2.7.7.4). Catalysed by sulfate adenylyltransferase subunit 1: RM25_2035; sulfate adenylyltransferase subunit 2: RM25_2034.
2. Adenylyl sulfate => 3'-Phosphoadenylyl sulfate. Reaction R00509. No gene is listed for this step.
3. 3'-Phosphoadenylyl sulfate => Sulfite. Thioredoxin + 3'-Phosphoadenylyl sulfate <=> Thioredoxin disulfide + Sulfite + Adenosine 3',5'-bisphosphate (R02021, EC 1.8.4.8). Catalysed by phosphoadenosine phosphosulfate reductase: RM25_2033.
4. Sulfite => Hydrogen sulfide. Hydrogen sulfide + 6 Oxidized ferredoxin + 3 H2O <=> Sulfite + 6 Reduced ferredoxin + 6 H+ (R00859, EC 1.8.7.1). Catalysed by sulfite reductase (ferredoxin): RM25_2032.

[Further reactions]
Hydrogen sulfide => L-Cysteine. O-Acetyl-L-serine + Hydrogen sulfide <=> L-Cysteine + Acetate (R00897, EC 2.5.1.47). Catalysed by cysteine synthase: RM25_0616, RM25_0929, RM25_1561.

The pathway described above: Sulfur cycle - Propionibacterium freudenreichii subsp. freudenreichii DSM 20271
KEGG pathway pfre01320
Class: Pathway map

[Modules complete in this genome]
Cysteine biosynthesis, serine => cysteine (M00021)
